Gut microbiome atlas model msp_0956: Glyoxylate and dicarboxylate metabolism
Organism: Fusobacterium sp. clos 1 1 (metagenomic species pangenome msp_0956)
4 reactions.
The model file names no subsystems; reactions are grouped by the subsystem or pathway that their identifiers have in BiGG, VMH, KEGG or MetaCyc, so a group may be only a fragment of its pathway.

- 4-Hydroxy-2-oxoglutarate -> Pyruvate + Glyoxalate in the cytosol. 4-Hydroxy-2-oxoglutarate glyoxylate-lyase (EC 4.1.3.16, 4.1.1.3, 4.1.2.14), no gene assigned.
- H2O + NAD + Glycolaldehyde -> NADH + 2 H+ + Glycolate in the cytosol. glycolaldehyde:NAD+ oxidoreductase (EC 1.2.1.21), no gene assigned.
- O2 + Glycolate -> H2O2 + Glyoxalate in the cytosol. (S)-2-Hydroxy-acid:oxygen 2-oxidoreductase (EC 1.1.3.15), no gene assigned.
- (R)-3-Hydroxybutanoyl-CoA <-> H2O + Crotonyl-CoA in the cytosol. (3R)-3-Hydroxybutanoyl-CoA hydro-lyase (EC 4.2.1.55), no gene assigned.